Terpenoid backbone biosynthesis in Marinitoga piezophila KA3
Subsystem of KBase model GCF_000255135.1, a genome-scale metabolic model of Marinitoga piezophila KA3. It holds 12 reactions and 7 genes.
The model file names no subsystems; reactions are grouped by the subsystem or pathway that their identifiers have in BiGG, VMH, KEGG or MetaCyc, so a group may be only a fragment of its pathway.

- NADPH + H+ + 1-Hydroxy-2-methyl-2-butenyl 4-diphosphate -> H2O + NADP + DMAPP in the cytosol. dimethyallyl diphosphate:NADP+ oxidoreductase (EC 1.17.1.2), encoded by MARPI_RS03280.
- Isopentenyldiphosphate + DMAPP -> PPi + H+ + Geranyldiphosphate in the cytosol. Dimethylallyl-diphosphate:isopentenyl-diphosphate (EC 2.5.1.1), encoded by MARPI_RS09220.
- Isopentenyldiphosphate + Geranyldiphosphate -> PPi + H+ + Farnesyldiphosphate in the cytosol. Geranyl-diphosphate:isopentenyl-diphosphate geranyltrans-transferase (EC 2.5.1.10), encoded by MARPI_RS09220.
- 8 Isopentenyldiphosphate + Farnesyldiphosphate <-> 8 PPi + 8 H+ + Bactoprenyl diphosphate in the cytosol. Undecaprenyl diphosphate synthase (EC 2.5.1.31), encoded by MARPI_RS00370.
- 3 Isopentenyldiphosphate + Farnesyldiphosphate -> 3 PPi + 3 H+ + all-trans-Hexaprenyl diphosphate in the cytosol. (2E,6E)-farnesyl-diphosphate:isopentenyl-diphosphate farnesyltranstransferase (adding 3 isopentenyl units) (EC 2.5.1.83), no gene assigned.
- NADP + 2-C-methyl-D-erythritol4-phosphate <-> NADPH + H+ + 1-deoxy-D-xylulose5-phosphate in the cytosol. 1-Deoxy-D-xylulose-5-phosphate isomeroreductase (EC 1.1.1.267), encoded by MARPI_RS02940.
- NADH + H+ + 1-Hydroxy-2-methyl-2-butenyl 4-diphosphate -> H2O + NAD + DMAPP in the cytosol. 1-hydroxy-2-methyl-2-(E)-butenyl 4-diphosphate reductase (dmpp) (EC 1.17.1.2), encoded by MARPI_RS03280.
- NADH + H+ + 1-Hydroxy-2-methyl-2-butenyl 4-diphosphate -> H2O + NAD + Isopentenyldiphosphate in the cytosol. isopentenyl-diphosphate:NAD+ oxidoreductase (EC 1.17.1.2), encoded by MARPI_RS03280.
- CTP + 2-C-methyl-D-erythritol4-phosphate <-> PPi + 4--cytidine5-diphospho-2-C-methyl-D-erythritol in the cytosol. CTP: 2-C-Methyl-D-erythritol 4-phosphate cytidylyltransferase (EC 2.7.7.60), encoded by MARPI_RS06250.
- ATP + 4--cytidine5-diphospho-2-C-methyl-D-erythritol <-> ADP + H+ + 2-phospho-4--cytidine5-diphospho-2-C-methyl-D-erythritol in the cytosol. ATP:4-(Cytidine 5'-diphospho)-2-C-methyl-D-erythritol 2-phosphotransferase (EC 2.7.1.148), encoded by MARPI_RS07610.
- 2-phospho-4--cytidine5-diphospho-2-C-methyl-D-erythritol <-> CMP + 2-C-methyl-D-erythritol2-4-cyclodiphosphate in the cytosol. 2-Phospho-4-(cytidine 5'-diphospho)-2-C-methyl-D-erythritol CMP-lyase (cyclizing) (EC 4.6.1.12), encoded by MARPI_RS00035.
- NADPH + H+ + 1-Hydroxy-2-methyl-2-butenyl 4-diphosphate -> H2O + NADP + Isopentenyldiphosphate in the cytosol. isopentenyl-diphosphate:NAD(P)+ oxidoreductase (EC 1.17.1.2), encoded by MARPI_RS03280.